Cardiolipin Biosynthesis CL(15:0/i-15:0/i-18:0/19:0) (SMP0223053)

Organism: Homo sapiens
Category: Metabolite Pathway / Metabolic

Reactions among these elements:
1. Dihydroxyacetone phosphate + NADH => Glycerol 3-phosphate + NAD; catalyst: Glycerol-3-phosphate dehydrogenase [NAD(+)], cytoplasmic (GPD1)
2. CDP-DG(15:0/15:0) + Glycerol 3-phosphate => PGP(15:0/15:0) + Cytidine monophosphate; catalyst: CDP-diacylglycerol--glycerol-3-phosphate 3-phosphatidyltransferase, mitochondrial

Proteins:
Glycerol-3-phosphate dehydrogenase [NAD(+)], cytoplasmic (GPD1, P21695); 1-Acyl-sn-glycerol-3-phosphate acyltransferase epsilon (AGPAT5, Q9NUQ2); Phosphatidate cytidylyltransferase 2 (CDS2, O95674); CDP-diacylglycerol--glycerol-3-phosphate 3-phosphatidyltransferase, mitochondrial (PGS1, Q32NB8); Phosphatidylglycerophosphatase and protein-tyrosine phosphatase 1 (PTPMT1, Q8WUK0); Cardiolipin synthase (CRLS1, Q9UJA2); Glycerol-3-phosphate acyltransferase

Genes in the diagram:
GPAM

Metabolites:
CDP-DG(15:0/15:0); Coenzyme A; Cytidine monophosphate; Cytidine triphosphate; Dihydroxyacetone phosphate; Glycerol 3-phosphate; Hydrogen Ion; LysoPA(15:0/0:0); NAD; NADH; Oleoyl-CoA; PA(15:0/15:0); PG(16:0/16:0); PGP(15:0/15:0); Phosphate; Pyrophosphate; Tetradecanoyl-CoA ; Water

Summary:
Cardiolipin (CL) is an important component of the inner mitochondrial membrane where it constitutes about 20% of the total lipid composition. It is essential for the optimal function of numerous enzymes that are involved in mitochondrial energy metabolism (Wikipedia). Cardiolipin biosynthesis occurs mainly in the mitochondria, but there also exists an alternative synthesis route for CDP-diacylglycerol that takes place in the endoplasmic reticulum. This second route may supplement this pathway. All membrane-localized enzymes are coloured dark green in the image. First, dihydroxyacetone phosphate (or glycerone phosphate) from glycolysis is used by the cytosolic enzyme glycerol-3-phosphate dehydrogenase [NAD(+)] to synthesize sn-glycerol 3-phosphate. Second, the mitochondrial outer membrane enzyme glycerol-3-phosphate acyltransferase esterifies an acyl-group to the sn-1 position of sn-glycerol 3-phosphate to form 1-acyl-sn-glycerol 3-phosphate (lysophosphatidic acid or LPA). Third, the enzyme 1-acyl-sn-glycerol-3-phosphate acyltransferase converts LPA into phosphatidic acid (PA or 1,2-diacyl-sn-glycerol 3-phosphate) by esterifying an acyl-group to the sn-2 position of the glycerol backbone. PA is then transferred to the inner mitochondrial membrane to continue cardiolipin synthesis. Fourth, magnesium-dependent phosphatidate cytidylyltransferase catalyzes the conversion of PA into CDP-diacylglycerol. Fifth, CDP-diacylglycerol--glycerol-3-phosphate 3-phosphatidyltransferase synthesizes phosphatidylglycerophosphate (PGP). Sixth, phosphatidylglycerophosphatase and protein-tyrosine phosphatase dephosphorylates PGP to form phosphatidylglycerol (PG). Last, cardiolipin synthase catalyzes the synthesis of cardiolipin by transferring a phosphatidyl group from a second CDP-diacylglycerol to PG. It requires a divalent metal cation cofactor.

References:
PMID 16678169, PMID 21173190, PMID 22409430, PMID 18238778, PMID 24549054, PMID 7772607, PMID 14702039, PMID 17974005